ppGpp biosynthesis in an organism or community that the file does not name
Subsystem of L_lactis_NZ9000 (DriesClose/Validation-PaRMMoSaHN), a genome-scale metabolic model of an organism or community that the file does not name. It holds 16 reactions and 3 genes.

- ATP + 2'-Deoxy-5-hydroxymethylcytidine-5'-diphosphate ⇌ ADP + 2'-Deoxy-5-hydroxymethylcytidine-5'-triphosphate in the cytosol. ATP:2'-deoxy-5-hydroxymethylcytidine-5'-diphosphate phosphotransferase (EC 2.7.4.6), encoded by KDHFCO_12245.
- ATP + UDP ⇌ ADP + UTP in the cytosol. ATP:UDP phosphotransferase (EC 2.7.4.6), encoded by KDHFCO_12245.
- ATP + GDP ⇌ ADP + GTP in the cytosol. ATP:GDP phosphotransferase (EC 2.7.4.6), encoded by KDHFCO_12245.
- ATP + NDP ⇌ ADP + NTP in the cytosol. ATP:nucleoside-diphosphate phosphotransferase (EC 2.7.4.6), encoded by KDHFCO_12245.
- ATP + GTP → 2 H+ + AMP + Guanosine 5'-triphosphate,3'-diphosphate in the cytosol. ATP:GTP 3'-diphosphotransferase (EC 2.7.6.5), encoded by KDHFCO_00600 or KDHFCO_02015.
- H2O + Guanosine 5'-triphosphate,3'-diphosphate → Phosphate + H+ + Guanosine 3',5'-bis(diphosphate) in the cytosol. Guanosine 3'-diphosphate 5'-triphosphate 5'-phosphohydrolase (EC 3.6.1.40), no gene assigned.
- H2O + Guanosine 3',5'-bis(diphosphate) → PPi + GDP in the cytosol. guanosine-3',5'-bis(diphosphate) 3'-diphosphohydrolase (EC 3.1.7.2), encoded by KDHFCO_00600.
- ATP + CDP ⇌ ADP + CTP in the cytosol. ATP:CDP phosphotransferase (EC 2.7.4.6), encoded by KDHFCO_12245.
- ATP + IDP ⇌ ADP + ITP in the cytosol. ATP:IDP phosphotransferase (EC 2.7.4.6), encoded by KDHFCO_12245.
- ATP + dADP ⇌ ADP + dATP in the cytosol. ATP:dADP phosphotransferase (EC 2.7.4.6), encoded by KDHFCO_12245.
- ATP + dGDP ⇌ ADP + dGTP in the cytosol. ATP:dGDP phosphotransferase (EC 2.7.4.6), encoded by KDHFCO_12245.
- ATP + dTDP ⇌ ADP + TTP in the cytosol. ATP:dTDP phosphotransferase (EC 2.7.4.6), encoded by KDHFCO_12245.
- ATP + dCDP ⇌ ADP + dCTP in the cytosol. ATP:dCDP phosphotransferase (EC 2.7.4.6), encoded by KDHFCO_12245.
- ATP + dUDP ⇌ ADP + dUTP in the cytosol. ATP:dUDP phosphotransferase (EC 2.7.4.6), encoded by KDHFCO_12245.
- ATP + dIDP ⇌ ADP + dITP in the cytosol. ATP:dIDP phosphotransferase (EC 2.7.4.6), encoded by KDHFCO_12245.
- ATP + GDP → 2 H+ + AMP + Guanosine 3',5'-bis(diphosphate) in the cytosol. GDP diphosphokinase (EC 2.7.6.5), encoded by KDHFCO_00600 or KDHFCO_02015.